AGORA2 Salmonella enterica subsp enterica serovar Enteritidis str CDC 2010K 1747: Vitamin B6 metabolism
Organism: Salmonella enterica subsp enterica serovar Enteritidis str CDC 2010K 1747
13 reactions and 13 genes.

1. pyridoxine 5-phosphate synthase (PDX5PSYN), EC 2.6.99.2
   3-Amino-2-oxopropyl phosphate + 1-deoxy-D-xylulose 5-phosphate → 2 H2O + H+ + Pyridoxine 5-phosphate + phosphate  (cytosol)
   Genes: 885387.3.4167.peg

2. Pyridoxine 5-Phosphate Oxidase (PDX5PO), EC 1.4.3.5
   O2 + Pyridoxine 5-phosphate → Hydrogen peroxide + Pyridoxal 5-phosphate  (cytosol)
   Genes: 885387.3.2768.peg

3. Pyridoxal 5-Phosphate Phosphatase (PYDXPP), EC 3.1.3.74
   H2O + Pyridoxal 5-phosphate → phosphate + Pyridoxal  (cytosol)
   Genes: 885387.3.1833_16.peg or 885387.3.510_16.peg

4. Pyridoxal Kinase (PYDXK), EC 2.7.1.35
   ATP + Pyridoxal → ADP + H+ + Pyridoxal 5-phosphate  (cytosol)
   Genes: 885387.3.2766_11.peg or 885387.3.4005_11.peg

5. pyridoxine 5-phosphate oxidase (anaerboic (PDX5PO2), EC 1.4.3.5
   NAD+ + Pyridoxine 5-phosphate → H+ + NADH + Pyridoxal 5-phosphate  (cytosol)

6. Erythronate 4-phosphate (4per) dehydrogenase (PERD), EC 1.1.1.290
   4-Phospho-D-erythronate + NAD+ ⇌ H+ + NADH + 2-Oxo-3-hydroxy-4-phosphobutanoate  (cytosol)
   Genes: 885387.3.1696_3.peg

7. O-Phospho-4-hydroxy-L-threonine:2-oxoglutarate aminotransferase (OHPBAT), EC 2.6.1.52
   L-glutamate + 2-Oxo-3-hydroxy-4-phosphobutanoate ⇌ 2-Oxoglutarate + O-Phospho-4-hydroxy-L-threonine  (cytosol)
   Genes: 885387.3.1996.peg

8. 4-Hydroxy-L-threonine synthase (4HTHRS), EC 4.2.3.1
   H2O + O-Phospho-4-hydroxy-L-threonine → 4-Hydroxy-L-threonine + phosphate  (cytosol)
   Genes: SEEE1747_RS25390

9. NAD-dependent threonine 4-phosphate dehydrogenase (PHTHRDH), EC 1.1.1.262
   NAD+ + O-Phospho-4-hydroxy-L-threonine ⇌ 2-Amino-3-oxo-4-phosphonooxybutyrate + H+ + NADH  (cytosol)
   Genes: 885387.3.778_6.peg

10. Pyridoxine biosynthesis glutamine amidotransferase (PLPS), EC 2.4.2.-
   Glyceraldehyde 3-phosphate + L-glutamine + D-ribulose 5-phosphate(2-) → L-glutamate + 3 H2O + H+ + phosphate + Pyridoxal 5-phosphate  (cytosol)

11. Pyridoxamine Kinase (PYDAMK), EC 2.7.1.35
   ATP + Pyridoxamine → ADP + H+ + Pyridoxamine 5-phosphate  (cytosol)
   Genes: SEEE1747_RS42755 or SEEE1747_RS37060

12. Pyridoxamine 5-Phosphate Oxidase (PYAM5POr), EC 1.4.3.5
   H2O + O2 + Pyridoxamine 5-phosphate → Hydrogen peroxide + Ammonium + Pyridoxal 5-phosphate  (cytosol)
   Genes: SEEE1747_RS37070

13. Pyridoxine Kinase (PYDXNK), EC 2.7.1.35
   ATP + Pyridoxine → ADP + H+ + Pyridoxine 5-phosphate  (cytosol)
   Genes: SEEE1747_RS37060 or SEEE1747_RS42755

Genes: SEEE1747_RS25390, 885387.3.1996.peg, 885387.3.2768.peg, 885387.3.4167.peg, 885387.3.1696_3.peg, 885387.3.778_6.peg, SEEE1747_RS37070, SEEE1747_RS42755, SEEE1747_RS37060, 885387.3.2766_11.peg, 885387.3.4005_11.peg, 885387.3.1833_16.peg, 885387.3.510_16.peg